AGORA2 Helicobacter pylori Hp H 28: Transport, periplasmatic
Organism: Helicobacter pylori Hp H 28
213 reactions.
Reactions are grouped by the subsystem they have in other AGORA2 strains.

1. 7-Aminoclonazepam diffusion extracellular to periplasm
   7-Aminoclonazepam [extracellular] <-> 7-Aminoclonazepam [periplasm]

2. 7-Aminoclonazepam transport, reversible, hypothetical reaction, periplasmatic
   7-Aminoclonazepam [periplasm] <-> 7-Aminoclonazepam [cytoplasm]

3. acetoacetate diffusion extracellular to periplasm
   Acetoacetate [extracellular] <-> Acetoacetate [periplasm]

4. Acetoacetate Transport via Proton Symport, periplasmatic
   Acetoacetate [periplasm] + H+ [periplasm] <-> Acetoacetate [cytoplasm] + H+ [cytoplasm]

5. acetate diffusion extracellular to periplasm
   Acetate [extracellular] <-> Acetate [periplasm]

6. Acetate Reversible Transport via Proton Symport, periplasmatic
   Acetate [periplasm] + H+ [periplasm] <-> Acetate [cytoplasm] + H+ [cytoplasm]

7. Adenine diffusion extracellular to periplasm
   Adenine [extracellular] <-> Adenine [periplasm]

8. Adenosylcobalamin diffusion extracellular to periplasm
   Adenosylcobalamin [extracellular] <-> Adenosylcobalamin [periplasm]

9. Adenosylcobalamin transport via ABC system, periplasmatic
   Adenosylcobalamin [periplasm] + ATP [cytoplasm] + H2O [cytoplasm] -> Adenosylcobalamin [cytoplasm] + ADP [cytoplasm] + H+ [cytoplasm] + phosphate [cytoplasm]

10. 2-Oxoglutarate diffusion extracellular to periplasm
   2-Oxoglutarate [extracellular] <-> 2-Oxoglutarate [periplasm]

11. 2-oxoglutarate reversible transport via symport, periplasmatic
   2-Oxoglutarate [periplasm] + H+ [periplasm] <-> 2-Oxoglutarate [cytoplasm] + H+ [cytoplasm]

12. L-alanyl-L-aspartate diffusion extracellular to periplasm
   L-alanyl-L-aspartate [extracellular] <-> L-alanyl-L-aspartate [periplasm]

13. L-alanyl-L-aspartate transport via ABC system, periplasmatic
   L-alanyl-L-aspartate [periplasm] + ATP [cytoplasm] + H2O [cytoplasm] -> ADP [cytoplasm] + L-alanyl-L-aspartate [cytoplasm] + H+ [cytoplasm] + phosphate [cytoplasm]

14. L-alanyl-L-glutamine diffusion extracellular to periplasm
   L-alanyl-L-glutamine [extracellular] <-> L-alanyl-L-glutamine [periplasm]

15. L-alanyl-L-glutamine transport via ABC system, periplasmatic
   L-alanyl-L-glutamine [periplasm] + ATP [cytoplasm] + H2O [cytoplasm] -> ADP [cytoplasm] + L-alanyl-L-glutamine [cytoplasm] + H+ [cytoplasm] + phosphate [cytoplasm]

16. L-alanyl-L-glutamate diffusion extracellular to periplasm
   L-alanyl-L-glutamate [extracellular] <-> L-alanyl-L-glutamate [periplasm]

17. L-alanyl-L-glutamate transport via ABC system, periplasmatic
   L-alanyl-L-glutamate [periplasm] + ATP [cytoplasm] + H2O [cytoplasm] -> ADP [cytoplasm] + L-alanyl-L-glutamate [cytoplasm] + H+ [cytoplasm] + phosphate [cytoplasm]

18. L-alanylglycine diffusion extracellular to periplasm
   L-alanylglycine [extracellular] <-> L-alanylglycine [periplasm]

19. L-alanylglycine transport via ABC system, periplasmatic
   L-alanylglycine [periplasm] + ATP [cytoplasm] + H2O [cytoplasm] -> ADP [cytoplasm] + L-alanylglycine [cytoplasm] + H+ [cytoplasm] + phosphate [cytoplasm]

20. L-alanyl-L-histidine diffusion extracellular to periplasm
   L-alanyl-L-histidine [extracellular] <-> L-alanyl-L-histidine [periplasm]

21. L-alanyl-L-histidine transport via ABC system, periplasmatic
   L-alanyl-L-histidine [periplasm] + ATP [cytoplasm] + H2O [cytoplasm] -> ADP [cytoplasm] + L-alanyl-L-histidine [cytoplasm] + H+ [cytoplasm] + phosphate [cytoplasm]

22. L-alanyl-L-leucine diffusion extracellular to periplasm
   L-alanyl-L-leucine [extracellular] <-> L-alanyl-L-leucine [periplasm]

23. L-alanyl-L-leucine transport via ABC system, periplasmatic
   L-alanyl-L-leucine [periplasm] + ATP [cytoplasm] + H2O [cytoplasm] -> ADP [cytoplasm] + L-alanyl-L-leucine [cytoplasm] + H+ [cytoplasm] + phosphate [cytoplasm]

24. L-alanyl-L-threonine diffusion extracellular to periplasm
   L-alanyl-L-threonine [extracellular] <-> L-alanyl-L-threonine [periplasm]

25. L-alanyl-L-threonine transport via ABC system, periplasmatic
   L-alanyl-L-threonine [periplasm] + ATP [cytoplasm] + H2O [cytoplasm] -> ADP [cytoplasm] + L-alanyl-L-threonine [cytoplasm] + H+ [cytoplasm] + phosphate [cytoplasm]

26. L-alanine diffusion extracellular to periplasm
   L-alanine [extracellular] <-> L-alanine [periplasm]

27. L-Alanine Reversible Transport via Proton Symport, periplasmatic
   L-alanine [periplasm] + H+ [periplasm] <-> L-alanine [cytoplasm] + H+ [cytoplasm]

28. 7-Amino Nitrozepam diffusion extracellular to periplasm
   7-Amino Nitrozepam [extracellular] <-> 7-Amino Nitrozepam [periplasm]

29. 7-Amino Nitrozepam transport, reversible, hypothetical reaction, periplasmatic
   7-Amino Nitrozepam [periplasm] <-> 7-Amino Nitrozepam [cytoplasm]

30. L-arginine diffusion extracellular to periplasm
   L-arginine [extracellular] <-> L-arginine [periplasm]

31. L-arginine transport via ABC system, periplasmatic, EC 3.6.3.21
   L-arginine [periplasm] + ATP [cytoplasm] + H2O [cytoplasm] -> ADP [cytoplasm] + L-arginine [cytoplasm] + H+ [cytoplasm] + phosphate [cytoplasm]

32. L-asparagine diffusion extracellular to periplasm
   L-asparagine [extracellular] <-> L-asparagine [periplasm]

33. L-asparagine reversible transport via proton symport, periplasmatic
   L-asparagine [periplasm] + H+ [periplasm] <-> L-asparagine [cytoplasm] + H+ [cytoplasm]

34. L-aspartate diffusion extracellular to periplasm
   L-aspartate [extracellular] <-> L-aspartate [periplasm]

35. L-aspartate reversible transport via proton symport, periplasmatic
   L-aspartate [periplasm] + H+ [periplasm] <-> L-aspartate [cytoplasm] + H+ [cytoplasm]

36. Biotin diffusion extracellular to periplasm
   Biotin [extracellular] <-> Biotin [periplasm]

37. butyrate diffusion extracellular to periplasm
   Butyrate [extracellular] <-> Butyrate [periplasm]

38. Butyrate Transport via Proton Symport, Reversible, periplasmatic
   Butyrate [periplasm] + H+ [periplasm] <-> Butyrate [cytoplasm] + H+ [cytoplasm]

39. Benzamide transport via proton symport, periplasm
   Benzamide [periplasm] + H+ [periplasm] <-> Benzamide [cytoplasm] + H+ [cytoplasm]

40. beta-glucuronidase reaction product export Benzoate, periplasmatic
   benzoate [cytoplasm] -> benzoate [periplasm]

41. benzoate diffusion extracellular to periplasm
   benzoate [extracellular] <-> benzoate [periplasm]

42. chenodeoxycholate diffusion extracellular to periplasm
   chenodeoxycholate [extracellular] <-> chenodeoxycholate [periplasm]

43. calcium(2+) diffusion extracellular to periplasm, EC 3.6.3.8
   calcium(2+) [extracellular] <-> calcium(2+) [periplasm]

44. Calcium transport via proton antiport, irreversible, periplasmatic
   calcium(2+) [periplasm] + H+ [cytoplasm] -> calcium(2+) [cytoplasm] + H+ [periplasm]

45. cadmium transport out via ABC system, periplasmatic
   ATP [cytoplasm] + Cadmium [cytoplasm] + H2O [cytoplasm] -> ADP [cytoplasm] + Cadmium [periplasm] + H+ [cytoplasm] + phosphate [cytoplasm]

46. Cadmium diffusion extracellular to periplasm
   Cadmium [extracellular] <-> Cadmium [periplasm]

47. L-cysteinylglycine diffusion extracellular to periplasm
   L-cysteinylglycine [extracellular] <-> L-cysteinylglycine [periplasm]

48. L-cysteinylglycine transport via ABC system, periplasmatic
   ATP [cytoplasm] + L-cysteinylglycine [periplasm] + H2O [cytoplasm] -> ADP [cytoplasm] + L-cysteinylglycine [cytoplasm] + H+ [cytoplasm] + phosphate [cytoplasm]

49. Chloramphenicol diffusion extracellular to periplasm
   Chloramphenicol [extracellular] <-> Chloramphenicol [periplasm]

50. Chloramphenicol transport, reversible, hypothetical reaction, periplasmatic
   Chloramphenicol [periplasm] <-> Chloramphenicol [cytoplasm]

51. Cholate diffusion extracellular to periplasm
   Cholate [extracellular] <-> Cholate [periplasm]

52. Chloride diffusion extracellular to periplasm
   Chloride [extracellular] <-> Chloride [periplasm]

53. Major Facilitator(MFS) TCDB:2.A.1.14.6, periplasmatic
   Chloride [periplasm] <-> Chloride [cytoplasm]

54. carbon dioxide diffusion extracellular to periplasm
   CO2 [extracellular] <-> CO2 [periplasm]

55. CO2 Transporter via Diffusion, periplasmatic
   CO2 [periplasm] <-> CO2 [cytoplasm]

56. Co2+ diffusion extracellular to periplasm
   Co2+ [extracellular] <-> Co2+ [periplasm]

57. cobalt transport in/out via permease (no H+), periplasmatic
   Co2+ [cytoplasm] <-> Co2+ [periplasm]

58. Cu2+ diffusion extracellular to periplasm
   Cu2+ [extracellular] <-> Cu2+ [periplasm]

59. Copper transport via ABC system, periplasmatic
   ATP [cytoplasm] + Cu2+ [periplasm] + H2O [cytoplasm] -> ADP [cytoplasm] + Cu2+ [cytoplasm] + H+ [cytoplasm] + phosphate [cytoplasm]

60. Copper export via ATPase, periplasmatic
   ATP [cytoplasm] + Cu2+ [cytoplasm] + H2O [cytoplasm] -> ADP [cytoplasm] + Cu2+ [periplasm] + H+ [cytoplasm] + phosphate [cytoplasm]

61. L-cysteine diffusion extracellular to periplasm
   L-cysteine [extracellular] <-> L-cysteine [periplasm]

62. L-cysteine reversible transport via proton symport, periplasmatic
   L-cysteine [periplasm] + H+ [periplasm] <-> L-cysteine [cytoplasm] + H+ [cytoplasm]

63. Clonazepam diffusion extracellular to periplasm
   Clonazepam [extracellular] <-> Clonazepam [periplasm]

64. Clonazepam transport, reversible, hypothetical reaction, periplasmatic
   Clonazepam [periplasm] <-> Clonazepam [cytoplasm]

65. deoxycholic acid diffusion extracellular to periplasm
   deoxycholic acid [extracellular] <-> deoxycholic acid [periplasm]

66. glycochenodeoxycholate diffusion extracellular to periplasm
   glycochenodeoxycholate [extracellular] <-> glycochenodeoxycholate [periplasm]

67. Fe2+ diffusion extracellular to periplasm
   Fe2+ [extracellular] <-> Fe2+ [periplasm]

68. iron (II) transport via ABC system, periplasmatic
   ATP [cytoplasm] + Fe2+ [periplasm] + H2O [cytoplasm] -> ADP [cytoplasm] + Fe2+ [cytoplasm] + H+ [cytoplasm] + phosphate [cytoplasm]

69. Fe3+ diffusion extracellular to periplasm
   Fe3+ [extracellular] <-> Fe3+ [periplasm]

70. iron (III) transport via ABC system, periplasmatic, EC 3.6.3.30
   ATP [cytoplasm] + Fe3+ [periplasm] + H2O [cytoplasm] -> ADP [cytoplasm] + Fe3+ [cytoplasm] + H+ [cytoplasm] + phosphate [cytoplasm]

71. Folate diffusion extracellular to periplasm
   Folate [extracellular] <-> Folate [periplasm]

72. FOLt, periplasmatic
   Folate [periplasm] + H+ [periplasm] <-> Folate [cytoplasm] + H+ [cytoplasm]

73. Fumarate diffusion extracellular to periplasm
   Fumarate [extracellular] <-> Fumarate [periplasm]

74. fumarate reversible transport via symport, periplasmatic
   Fumarate [periplasm] + H+ [periplasm] <-> Fumarate [cytoplasm] + H+ [cytoplasm]

75. D-Galactose diffusion extracellular to periplasm
   D-Galactose [extracellular] <-> D-Galactose [periplasm]

76. D-Galactose Transport via Proton Symport, periplasmatic
   D-Galactose [periplasm] + 2 H+ [periplasm] <-> D-Galactose [cytoplasm] + 2 H+ [cytoplasm]

77. Glycocholate diffusion extracellular to periplasm
   glycocholate [extracellular] <-> glycocholate [periplasm]

78. D-gluconate diffusion extracellular to periplasm
   D-gluconate [extracellular] <-> D-gluconate [periplasm]

79. D-gluconate transport via proton symport, reversible, periplasmatic
   D-gluconate [periplasm] + H+ [periplasm] <-> D-gluconate [cytoplasm] + H+ [cytoplasm]

80. D-glucose diffusion extracellular to periplasm
   D-glucose [extracellular] <-> D-glucose [periplasm]

81. D-glucose transport in via proton symport, periplasmatic
   D-glucose [periplasm] + H+ [periplasm] -> D-glucose [cytoplasm] + H+ [cytoplasm]

82. L-glutamine diffusion extracellular to periplasm
   L-glutamine [extracellular] <-> L-glutamine [periplasm]

83. L-glutamine transport via ABC system, periplasmatic, EC 3.6.3.21
   ATP [cytoplasm] + L-glutamine [periplasm] + H2O [cytoplasm] -> ADP [cytoplasm] + L-glutamine [cytoplasm] + H+ [cytoplasm] + phosphate [cytoplasm]

84. L-glutamate diffusion extracellular to periplasm
   L-glutamate [extracellular] <-> L-glutamate [periplasm]

85. Na+/glutamate symport (reversible), periplasmatic
   L-glutamate [periplasm] + Sodium [periplasm] <-> L-glutamate [cytoplasm] + Sodium [cytoplasm]

86. Glycyl-L-asparagine diffusion extracellular to periplasm
   Glycyl-L-asparagine [extracellular] <-> Glycyl-L-asparagine [periplasm]

87. Glycyl-L-asparagine transport via ABC system, periplasmatic
   ATP [cytoplasm] + Glycyl-L-asparagine [periplasm] + H2O [cytoplasm] -> ADP [cytoplasm] + Glycyl-L-asparagine [cytoplasm] + H+ [cytoplasm] + phosphate [cytoplasm]

88. Glycyl-L-aspartate diffusion extracellular to periplasm
   Glycyl-L-aspartate [extracellular] <-> Glycyl-L-aspartate [periplasm]

89. Glycyl-L-aspartate transport via ABC system, periplasmatic
   ATP [cytoplasm] + Glycyl-L-aspartate [periplasm] + H2O [cytoplasm] -> ADP [cytoplasm] + Glycyl-L-aspartate [cytoplasm] + H+ [cytoplasm] + phosphate [cytoplasm]

90. Gly-Cys diffusion extracellular to periplasm
   Gly-Cys [extracellular] <-> Gly-Cys [periplasm]

91. Gly-Cys ABC transporter, periplasmatic
   ATP [cytoplasm] + Gly-Cys [periplasm] + H2O [cytoplasm] -> ADP [cytoplasm] + Gly-Cys [cytoplasm] + H+ [cytoplasm] + phosphate [cytoplasm]

92. Glycerol diffusion extracellular to periplasm
   Glycerol [extracellular] <-> Glycerol [periplasm]

93. Glycerol Transport via Channel, periplasmatic
   Glycerol [cytoplasm] <-> Glycerol [periplasm]

94. Glycyl-L-glutamine diffusion extracellular to periplasm
   Glycyl-L-glutamine [extracellular] <-> Glycyl-L-glutamine [periplasm]

95. Glycyl-L-glutamine transport via ABC system, periplasmatic
   ATP [cytoplasm] + Glycyl-L-glutamine [periplasm] + H2O [cytoplasm] -> ADP [cytoplasm] + Glycyl-L-glutamine [cytoplasm] + H+ [cytoplasm] + phosphate [cytoplasm]

96. Glycyl-L-glutamate diffusion extracellular to periplasm
   Glycyl-L-glutamate [extracellular] <-> Glycyl-L-glutamate [periplasm]

97. Glycyl-L-glutamate transport via ABC system, periplasmatic
   ATP [cytoplasm] + Glycyl-L-glutamate [periplasm] + H2O [cytoplasm] -> ADP [cytoplasm] + Glycyl-L-glutamate [cytoplasm] + H+ [cytoplasm] + phosphate [cytoplasm]

98. Glycylleucine diffusion extracellular to periplasm
   Glycylleucine [extracellular] <-> Glycylleucine [periplasm]

99. Transport of Glycylleucine by the Apical Pept1 Amino Acid Transporters, periplasmatic
   Glycylleucine [periplasm] + H+ [periplasm] -> Glycylleucine [cytoplasm] + H+ [cytoplasm]

100. Glycyl-L-methionine diffusion extracellular to periplasm
   Glycyl-L-methionine [extracellular] <-> Glycyl-L-methionine [periplasm]

101. Glycyl-L-methionine transport via ABC system, periplasmatic
   ATP [cytoplasm] + Glycyl-L-methionine [periplasm] + H2O [cytoplasm] -> ADP [cytoplasm] + Glycyl-L-methionine [cytoplasm] + H+ [cytoplasm] + phosphate [cytoplasm]

102. Glycylphenylalanine diffusion extracellular to periplasm
   Glycylphenylalanine [extracellular] <-> Glycylphenylalanine [periplasm]

103. Glycyl-L-phenylalanine transport via ABC system, periplasmatic
   ATP [cytoplasm] + Glycylphenylalanine [periplasm] + H2O [cytoplasm] -> ADP [cytoplasm] + Glycylphenylalanine [cytoplasm] + H+ [cytoplasm] + phosphate [cytoplasm]

104. Glycylproline diffusion extracellular to periplasm
   Glycylproline [extracellular] <-> Glycylproline [periplasm]

105. Glycyl-L-proline transport via ABC system, periplasmatic
   ATP [cytoplasm] + Glycylproline [periplasm] + H2O [cytoplasm] -> ADP [cytoplasm] + Glycylproline [cytoplasm] + H+ [cytoplasm] + phosphate [cytoplasm]

106. Glycyl-L-tyrosine diffusion extracellular to periplasm
   Glycyl-L-tyrosine [extracellular] <-> Glycyl-L-tyrosine [periplasm]

107. Glycyl-L-tyrosine transport via ABC system, periplasmatic
   ATP [cytoplasm] + Glycyl-L-tyrosine [periplasm] + H2O [cytoplasm] -> ADP [cytoplasm] + Glycyl-L-tyrosine [cytoplasm] + H+ [cytoplasm] + phosphate [cytoplasm]

108. Glycine diffusion extracellular to periplasm
   Glycine [extracellular] <-> Glycine [periplasm]

109. Water diffusion extracellular to periplasm
   H2O [extracellular] <-> H2O [periplasm]

110. H2O Transport via Diffusion, periplasmatic
   H2O [periplasm] <-> H2O [cytoplasm]

111. Hydrogen sulfide diffusion extracellular to periplasm
   Hydrogen sulfide [extracellular] <-> Hydrogen sulfide [periplasm]

112. h2s transport (diffusion), periplasmatic
   Hydrogen sulfide [periplasm] <-> Hydrogen sulfide [cytoplasm]

113. Mercury (Hg+2) ABC transporter, periplasmatic
   ATP [cytoplasm] + H2O [cytoplasm] + Hg2+ [cytoplasm] -> ADP [cytoplasm] + H+ [cytoplasm] + Hg2+ [periplasm] + phosphate [cytoplasm]

114. Hg2+ diffusion extracellular to periplasm
   Hg2+ [extracellular] <-> Hg2+ [periplasm]

115. L-histidine diffusion extracellular to periplasm
   L-histidine [extracellular] <-> L-histidine [periplasm]

116. L-histidine reversible transport via proton symport, periplasmatic
   H+ [periplasm] + L-histidine [periplasm] <-> H+ [cytoplasm] + L-histidine [cytoplasm]

117. Hypoxanthine diffusion extracellular to periplasm
   Hypoxanthine [extracellular] <-> Hypoxanthine [periplasm]

118. Hypoxanthine Transport, periplasmatic
   Hypoxanthine [periplasm] <-> Hypoxanthine [cytoplasm]

119. proton diffusion extracellular to periplasm
   H+ [extracellular] <-> H+ [periplasm]

120. L-isoleucine diffusion extracellular to periplasm
   L-isoleucine [extracellular] <-> L-isoleucine [periplasm]

121. L-isoleucine reversible transport via proton symport, periplasmatic
   H+ [periplasm] + L-isoleucine [periplasm] <-> H+ [cytoplasm] + L-isoleucine [cytoplasm]

122. potassium diffusion extracellular to periplasm
   potassium [extracellular] <-> potassium [periplasm]

123. potassium transport via uniport reversible (facilitated diffusion), periplasmatic
   potassium [periplasm] <-> potassium [cytoplasm]

124. ZN2t4, periplasmatic
   H+ [periplasm] + potassium [periplasm] + Zinc [cytoplasm] <-> H+ [cytoplasm] + potassium [cytoplasm] + Zinc [periplasm]

125. Zinc diffusion extracellular to periplasm
   Zinc [extracellular] <-> Zinc [periplasm]

126. L-lactate diffusion extracellular to periplasm
   L-lactate [extracellular] <-> L-lactate [periplasm]

127. L-Lactate Reversible Transport via Proton Symport, periplasmatic
   H+ [periplasm] + L-lactate [periplasm] <-> H+ [cytoplasm] + L-lactate [cytoplasm]

128. L-leucine diffusion extracellular to periplasm
   L-leucine [extracellular] <-> L-leucine [periplasm]

129. L-leucine reversible transport via proton symport, periplasmatic
   H+ [periplasm] + L-leucine [periplasm] <-> H+ [cytoplasm] + L-leucine [cytoplasm]

130. L-lysine diffusion extracellular to periplasm
   L-lysine [extracellular] <-> L-lysine [periplasm]

131. L-lysine transport out via proton antiport reversible, periplasmatic
   H+ [periplasm] + L-lysine [cytoplasm] <-> H+ [cytoplasm] + L-lysine [periplasm]

132. Glycodeoxycholic Acid diffusion extracellular to periplasm
   Glycodeoxycholic Acid [extracellular] <-> Glycodeoxycholic Acid [periplasm]

133. (S)-malate(2-) diffusion extracellular to periplasm
   L-malate [extracellular] <-> L-malate [periplasm]

134. na1[c]/malate symporter, periplasmatic
   L-malate [periplasm] + Sodium [periplasm] <-> L-malate [cytoplasm] + Sodium [cytoplasm]

135. L-malate reversible transport via proton symport, periplasmatic
   H+ [periplasm] + L-malate [periplasm] <-> H+ [cytoplasm] + L-malate [cytoplasm]

136. L-methionyl-L-alanine diffusion extracellular to periplasm
   L-methionyl-L-alanine [extracellular] <-> L-methionyl-L-alanine [periplasm]

137. L-methionyl-L-alanine transport via ABC system, periplasmatic
   ATP [cytoplasm] + H2O [cytoplasm] + L-methionyl-L-alanine [periplasm] -> ADP [cytoplasm] + H+ [cytoplasm] + L-methionyl-L-alanine [cytoplasm] + phosphate [cytoplasm]

138. L-methionine-R-sulfoxide diffusion extracellular to periplasm
   L-methionine-R-sulfoxide [extracellular] <-> L-methionine-R-sulfoxide [periplasm]

139. L-methionine R-oxide transport via ABC system, periplasmatic
   ATP [cytoplasm] + H2O [cytoplasm] + L-methionine-R-sulfoxide [periplasm] -> ADP [cytoplasm] + H+ [cytoplasm] + L-methionine-R-sulfoxide [cytoplasm] + phosphate [cytoplasm]

140. L-Methionine Sulfoxide diffusion extracellular to periplasm
   L-Methionine Sulfoxide [extracellular] <-> L-Methionine Sulfoxide [periplasm]

141. L-methionine S-oxide transport via ABC system, periplasmatic
   ATP [cytoplasm] + H2O [cytoplasm] + L-Methionine Sulfoxide [periplasm] -> ADP [cytoplasm] + H+ [cytoplasm] + L-Methionine Sulfoxide [cytoplasm] + phosphate [cytoplasm]

142. D-Methionine diffusion extracellular to periplasm
   D-Methionine [extracellular] <-> D-Methionine [periplasm]

143. D-methionine transport via ABC system, periplasmatic
   ATP [cytoplasm] + H2O [cytoplasm] + D-Methionine [periplasm] -> ADP [cytoplasm] + H+ [cytoplasm] + D-Methionine [cytoplasm] + phosphate [cytoplasm]

144. L-methionine diffusion extracellular to periplasm
   L-methionine [extracellular] <-> L-methionine [periplasm]

145. L-methionine transport via ABC system, periplasmatic
   ATP [cytoplasm] + H2O [cytoplasm] + L-methionine [periplasm] -> ADP [cytoplasm] + H+ [cytoplasm] + L-methionine [cytoplasm] + phosphate [cytoplasm]

146. magnesium diffusion extracellular to periplasm
   magnesium [extracellular] <-> magnesium [periplasm]

147. magnesium transport via ABC system, periplasmatic
   ATP [cytoplasm] + H2O [cytoplasm] + magnesium [periplasm] -> ADP [cytoplasm] + H+ [cytoplasm] + magnesium [cytoplasm] + phosphate [cytoplasm]

148. magnesium transport in/out via permease (no H+), periplasmatic
   magnesium [cytoplasm] <-> magnesium [periplasm]

149. Menaquinone Secretion/ Uptake (Menaquinone 8), periplasmatic
   Menaquinone 8 [cytoplasm] <-> Menaquinone 8 [periplasm]

150. Menaquinone 8 diffusion extracellular to periplasm
   Menaquinone 8 [extracellular] <-> Menaquinone 8 [periplasm]

151. Mn2+ diffusion extracellular to periplasm
   Mn2+ [extracellular] <-> Mn2+ [periplasm]

152. manganese transport in via proton symport, periplasmatic
   H+ [periplasm] + Mn2+ [periplasm] -> H+ [cytoplasm] + Mn2+ [cytoplasm]

153. Sodium diffusion extracellular to periplasm
   Sodium [extracellular] <-> Sodium [periplasm]

154. nark, periplasmatic
   Nitrite [cytoplasm] -> Nitrite [periplasm]

155. Nitrite diffusion extracellular to periplasm
   Nitrite [extracellular] <-> Nitrite [periplasm]

156. sodium transport out via proton antiport, periplasmatic
   H+ [periplasm] + Sodium [cytoplasm] -> H+ [cytoplasm] + Sodium [periplasm]

157. Nicotinamide transport by proton symport reversible, periplasmatic
   H+ [cytoplasm] + Nicotinamide [cytoplasm] <-> H+ [periplasm] + Nicotinamide [periplasm]

158. Nicotinamide diffusion extracellular to periplasm
   Nicotinamide [extracellular] <-> Nicotinamide [periplasm]

159. Nitrosochloramphenicol diffusion extracellular to periplasm
   Nitrosochloramphenicol [extracellular] <-> Nitrosochloramphenicol [periplasm]

160. Nitrosochloramphenicol transport, reversible, hypothetical reaction, periplasmatic
   Nitrosochloramphenicol [periplasm] <-> Nitrosochloramphenicol [cytoplasm]

161. Transport of Ammonium ion, periplasmatic
   Ammonium [periplasm] <-> Ammonium [cytoplasm]

162. Ammonium diffusion extracellular to periplasm
   Ammonium [extracellular] <-> Ammonium [periplasm]

163. nickel diffusion extracellular to periplasm
   nickel [extracellular] <-> nickel [periplasm]

164. nickel transport via ABC system, periplasmatic
   ATP [cytoplasm] + H2O [cytoplasm] + nickel [periplasm] -> ADP [cytoplasm] + H+ [cytoplasm] + nickel [cytoplasm] + phosphate [cytoplasm]

165. Nitrazepam, Benzalin, Neozepam diffusion extracellular to periplasm
   Nitrazepam, Benzalin, Neozepam [extracellular] <-> Nitrazepam, Benzalin, Neozepam [periplasm]

166. Nitrazepam transport, reversible, hypothetical reaction, periplasmatic
   Nitrazepam, Benzalin, Neozepam [periplasm] <-> Nitrazepam, Benzalin, Neozepam [cytoplasm]

167. O2 transport in via diffusion, periplasmatic
   O2 [periplasm] -> O2 [cytoplasm]

168. O2 diffusion extracellular to periplasm
   O2 [extracellular] <-> O2 [periplasm]

169. Lead diffusion extracellular to periplasm
   Lead [extracellular] <-> Lead [periplasm]

170. Lead (Pb+2) ABC transporter, periplasmatic
   ATP [cytoplasm] + H2O [cytoplasm] + Lead [cytoplasm] -> ADP [cytoplasm] + H+ [cytoplasm] + Lead [periplasm] + phosphate [cytoplasm]

171. Protoheme diffusion extracellular to periplasm
   Protoheme [extracellular] <-> Protoheme [periplasm]

172. Heme transport via ABC system, periplasmatic
   ATP [cytoplasm] + H2O [cytoplasm] + Protoheme [periplasm] -> ADP [cytoplasm] + H+ [cytoplasm] + Protoheme [cytoplasm] + phosphate [cytoplasm]

173. L-phenylalanine diffusion extracellular to periplasm
   L-phenylalanine [extracellular] <-> L-phenylalanine [periplasm]

174. L-phenylalanine reversible transport via proton symport, periplasmatic
   H+ [periplasm] + L-phenylalanine [periplasm] <-> H+ [cytoplasm] + L-phenylalanine [cytoplasm]

175. Pimelate diffusion extracellular to periplasm
   Pimelate [extracellular] <-> Pimelate [periplasm]

176. pimelate transport via diffusion, reversible, periplasmatic
   Pimelate [periplasm] <-> Pimelate [cytoplasm]

177. Transport of Orthophosphate, periplasmatic
   H+ [periplasm] + phosphate [periplasm] <-> H+ [cytoplasm] + phosphate [cytoplasm]

178. hydrogenphosphate diffusion extracellular to periplasm
   phosphate [extracellular] <-> phosphate [periplasm]

179. (R)-Pantothenate diffusion extracellular to periplasm
   (R)-Pantothenate [extracellular] <-> (R)-Pantothenate [periplasm]

180. Pantothenate sodium symporter, periplasmatic
   Sodium [periplasm] + (R)-Pantothenate [periplasm] -> Sodium [cytoplasm] + (R)-Pantothenate [cytoplasm]

181. Diphosphate export via proton symport, periplasmatic
   H+ [cytoplasm] + Diphosphate [cytoplasm] -> H+ [periplasm] + Diphosphate [periplasm]

182. Diphosphate diffusion extracellular to periplasm
   Diphosphate [extracellular] <-> Diphosphate [periplasm]

183. L-proline diffusion extracellular to periplasm
   L-proline [extracellular] <-> L-proline [periplasm]

184. proline transporter, periplasmatic
   Sodium [periplasm] + L-proline [periplasm] <-> Sodium [cytoplasm] + L-proline [cytoplasm]

185. Putrescine diffusion extracellular to periplasm
   Putrescine [extracellular] <-> Putrescine [periplasm]

186. putrescine transport in via proton symport, periplasmatic
   H+ [periplasm] + Putrescine [periplasm] -> H+ [cytoplasm] + Putrescine [cytoplasm]

187. Pyridoxine diffusion extracellular to periplasm
   Pyridoxine [extracellular] <-> Pyridoxine [periplasm]

188. Pyridoxine transport via ECF transporter, periplasmatic
   ATP [cytoplasm] + H2O [cytoplasm] + Pyridoxine [periplasm] -> ADP [cytoplasm] + H+ [cytoplasm] + phosphate [cytoplasm] + Pyridoxine [cytoplasm]

189. pyruvate diffusion extracellular to periplasm
   Pyruvate [extracellular] <-> Pyruvate [periplasm]

190. Transport of Pyruvate Reversible via Proton Symport, periplasmatic
   H+ [periplasm] + Pyruvate [periplasm] <-> H+ [cytoplasm] + Pyruvate [cytoplasm]

191. Riboflavin diffusion extracellular to periplasm
   Riboflavin [extracellular] <-> Riboflavin [periplasm]

192. riboflavin transport in via proton symport reversible, periplasmatic
   H+ [periplasm] + Riboflavin [periplasm] <-> H+ [cytoplasm] + Riboflavin [cytoplasm]

193. L-serine diffusion extracellular to periplasm
   L-serine [extracellular] <-> L-serine [periplasm]

194. Major Facilitator (Mfs) Tcdb:2.A.18.8.1, periplasmatic
   H+ [periplasm] + L-serine [periplasm] -> H+ [cytoplasm] + L-serine [cytoplasm]

195. Major Facilitator (Mfs) Tcdb:2.A.1.44.1, periplasmatic
   L-serine [periplasm] <-> L-serine [cytoplasm]

196. sulfate diffusion extracellular to periplasm
   sulfate [extracellular] <-> sulfate [periplasm]

197. sulfate transport in via proton symport, periplasmatic
   H+ [periplasm] + sulfate [periplasm] <-> H+ [cytoplasm] + sulfate [cytoplasm]

198. Spermidine diffusion extracellular to periplasm
   Spermidine [extracellular] <-> Spermidine [periplasm]

199. spermidine transport via ABC system, periplasmatic, EC 3.6.3.31
   ATP [cytoplasm] + H2O [cytoplasm] + Spermidine [periplasm] -> ADP [cytoplasm] + H+ [cytoplasm] + phosphate [cytoplasm] + Spermidine [cytoplasm]

200. Succinate diffusion extracellular to periplasm
   Succinate [extracellular] <-> Succinate [periplasm]

201. succinate transport via proton symport, periplasmatic
   H+ [periplasm] + Succinate [periplasm] <-> H+ [cytoplasm] + Succinate [cytoplasm]

202. Taurine diffusion extracellular to periplasm
   Taurine [extracellular] <-> Taurine [periplasm]

203. Taurocholate diffusion extracellular to periplasm
   taurocholate [extracellular] <-> taurocholate [periplasm]

204. taurochenodeoxycholate diffusion extracellular to periplasm
   taurochenodeoxycholate [extracellular] <-> taurochenodeoxycholate [periplasm]

205. Taurodeoxycholic acid diffusion extracellular to periplasm
   Taurodeoxycholic acid [extracellular] <-> Taurodeoxycholic acid [periplasm]

206. Thiamin diffusion extracellular to periplasm
   Thiamin [extracellular] <-> Thiamin [periplasm]

207. thiamine transport via ABC system, periplasmatic
   ATP [cytoplasm] + H2O [cytoplasm] + Thiamin [periplasm] -> ADP [cytoplasm] + H+ [cytoplasm] + phosphate [cytoplasm] + Thiamin [cytoplasm]

208. Thymidine diffusion extracellular to periplasm
   Thymidine [extracellular] <-> Thymidine [periplasm]

209. Thymidine Transport in via Proton Symport Reversible, periplasmatic
   H+ [periplasm] + Thymidine [periplasm] <-> H+ [cytoplasm] + Thymidine [cytoplasm]

210. Urea diffusion extracellular to periplasm
   Urea [extracellular] <-> Urea [periplasm]

211. Urea Transport via Facilitate Diffusion, periplasmatic
   Urea [periplasm] <-> Urea [cytoplasm]

212. L-valine diffusion extracellular to periplasm
   L-valine [extracellular] <-> L-valine [periplasm]

213. L-valine reversible transport via proton symport, periplasmatic
   H+ [periplasm] + L-valine [periplasm] <-> H+ [cytoplasm] + L-valine [cytoplasm]